Cholesterol metabolism in Escherichia coli str K 12 substr MG1655star
Subsystem of AGORA2 Escherichia coli str K 12 substr MG1655star, a genome-scale metabolic model of Escherichia coli str K 12 substr MG1655star, version 2.01. It holds 4 reactions and 3 genes.

1. Dimethylallyltranstransferase (DMATT), EC 2.5.1.1
   Dimethylallyl diphosphate + Isopentenyl diphosphate → Geranyl diphosphate + Diphosphate  (cytosol)
   Genes: TAGB_RS02090 and unknown gene and TAGB_RS16020 and unknown gene
   Rhea 22411; KEGG R01658; MetaNetX MNXR97512

2. Geranyltranstransferase (GRTT), EC 2.5.1.10
   Geranyl diphosphate + Isopentenyl diphosphate → Farnesyl diphosphate + Diphosphate  (cytosol)
   Genes: TAGB_RS02090 and TAGB_RS16020 and unknown genes
   Rhea 19364; KEGG R02003; MetaNetX MNXR99634

3. Farnesyltranstransferase (FRTT), EC 2.5.1.29
   Farnesyl diphosphate + Isopentenyl diphosphate → 2-trans,6-trans,10-trans-geranylgeranyl diphosphate(3-) + Diphosphate  (cytosol)
   Genes: TAGB_RS16020
   MetaNetX MNXR55435

4. Farnesyltranstransferase (Trans, Trans, Cis-Geranylgeranyl Diphosphate-Generating) (FT), EC 2.5.1.-
   Farnesyl diphosphate + Isopentenyl diphosphate → Diphosphate + trans,trans,cis-Geranylgeranyl diphosphate  (cytosol)
   Genes: TAGB_RS00830
   MetaNetX MNXR99666